One subsystem of Path2Models BMID000000140304, a genome-scale metabolic model of Granulibacter bethesdensis (strain ATCC BAA-1260 / CGDNIH1): 2 reactions and 1 gene.
The model assigns no subsystems; reactions are grouped by the KEGG pathway of their KEGG reaction, so a group may be only a fragment of its pathway. Arrows are two-way because the pipeline did not curate directions.

reaction | equation | compartment | EC | gene rule | PMID
4-fluoromuconolactone lactonohydrolase | H2O + 4-Fluoromuconolactone ⇌ 2 H(+) + maleylacetate + fluoride | intracellular | 3.1.1.45 | GbCGDNIH1_1367 | -
5-fluoromuconolactone lactonohydrolase | H2O + 5-Fluoromuconolactone ⇌ 2 H(+) + maleylacetate + fluoride | intracellular | 3.1.1.45 | GbCGDNIH1_1367 | -

Subsystem: Fluorobenzoate degradation